# Vancomycin resistance - Blattabacterium sp. (Blaberus giganteus)
KEGG pathway bbg01502
Organism: Blattabacterium sp. (Blaberus giganteus) (Prokaryotes > Bacteria > Bacteroidota > Blattabacterium)
Projected from a reference pathway through KEGG orthologs, so not all of it need apply to this organism.
Class: Human Diseases > Drug resistance: antimicrobial

[Genes]
mraY (BGIGA_246): phospho-N-acetylmuramoyl-pentapeptide-transferase [K01000; EC 2.7.8.13]
ddlA (BGIGA_500): D-Alanine-D-alanine ligase [K01921; EC 6.3.2.4]
murF (BGIGA_526): UDP-N-acetylmuramoyl-tripeptide-D-alanyl-D-alanine ligase [K01929; EC 6.3.2.10]
murG (BGIGA_249): undecaprenyldiphospho-muramoylpentapeptidebeta-N-acetylglucosaminyltransferase [K02563; EC 2.4.1.227]
